panLactobacillus_jensenii (korem-lab/pymgpipe): Aminosugar metabolism
Organism: an organism or community that the file does not name
15 reactions.

reaction | equation | compartment | EC | gene rule | PMID
ACNAM9PL: N-Acetylneuraminate 9-Phosphate Pyruvate-Lyase (Pyruvate-Phosphorylating) | N-acetyl-D-mannosamine 6-phosphate(2-) + H2O + Phosphoenolpyruvate → N-Acetylneuraminate 9-phosphate + phosphate | cytosol | 2.5.1.57 | - | -
AHEXASE3: Hexosaminidase | N,N-diacetylchitobiose + H2O ⇌ 2 N-acetyl-D-glucosamine | cytosol | 3.2.1.52 | - | -
AMANAPEr: N-acetylmannosamine 6-phosphate epimerase | N-acetyl-D-mannosamine 6-phosphate(2-) ⇌ N-acetyl-D-glucosamine 6-phosphate(2-) | cytosol | 5.1.3.9 | - | -
AGDC: N-Acetylglucosamine-6-Phosphate Deacetylase | N-acetyl-D-glucosamine 6-phosphate(2-) + H2O → Acetate + D-Glucosamine 6-phosphate | cytosol | 3.5.1.25 | - | -
G6PDA: Glucosamine-6-Phosphate Deaminase | D-Glucosamine 6-phosphate + H2O → D-Fructose 6-phosphate + Ammonium | cytosol | 3.5.99.6 | - | -
GF6PTA: Glutamine-Fructose-6-Phosphate Transaminase | D-Fructose 6-phosphate + L-glutamine → D-Glucosamine 6-phosphate + L-glutamate | cytosol | 2.6.1.16 | - | -
G4E: UDPglucosamine 4-epimerase | UDP-glucosamine ⇌ UDP-galactosamine | cytosol | - | - | -
UAGDP: UDP-N-Acetylglucosamine Diphosphorylase | N-Acetyl-D-glucosamine 1-phosphate + H+ + UTP → Diphosphate + UDP-N-acetyl-alpha-D-glucosamine(2-) | cytosol | 2.7.7.23 | - | -
UAG2E: UDP-N-acetylglucosamine 2-epimerase | UDP-N-acetyl-alpha-D-glucosamine(2-) ⇌ UDP-N-acetyl-D-mannosamine | cytosol | 5.1.3.14 | - | -
UACMAMAT: beta-1,4-N-acetylmannosaminyltransferase | UDP-N-acetyl-D-mannosamine + Undecaprenyl diphospho N-acetyl-glucosamine ⇌ N-Acetyl-beta-D-mannosaminyl-1,4-N-acetyl-D- glucosaminyldiphosphoundecaprenol + H+ + UDP | cytosol | - | - | -
UAG2EMA: UDP-N-acetyl-D-glucosamine 2-epimerase (Hydrolysis) | H2O + UDP-N-acetyl-alpha-D-glucosamine(2-) ⇌ N-acetyl-D-mannosamine + H+ + UDP | cytosol | 3.2.1.183, 5.1.3.14, 5.1.3.7 | - | -
ACNAMS: N-acetylneuraminate synthase | N-acetyl-D-mannosamine + H2O + Phosphoenolpyruvate → N-acetylneuraminate + phosphate | cytosol | - | - | -
UAG4E: UDP-N-Acetylglucosamine 4-Epimerase | UDP-N-acetyl-alpha-D-glucosamine(2-) ⇌ UDP-N-acetyl-D-galactosamine(2-) | cytosol | 5.1.3.2, 5.1.3.7 | - | -
UAGCVT_r: UDP-N-acetylglucosamine 1-carboxyvinyltransferase (EC 2.5.1.7) | Phosphoenolpyruvate + UDP-N-acetyl-alpha-D-glucosamine(2-) ⇌ phosphate + UDP-N-acetyl-3-O-(1-carboxyvinyl)-D-glucosamine | cytosol | 2.5.1.7 | - | -
UDPGALM: UDPgalactopyranose mutase | UDP-D-galactose(2-) → UDP-D-galacto-1,4-furanose | cytosol | 5.4.99.9 | - | -